Metabolic pathways - Streptococcus hillyeri
KEGG pathway shil01100
Organism: Streptococcus hillyeri (Prokaryotes > Bacteria > Bacilli > Streptococcus)
Genes are placed on KEGG's reference pathway by orthology. The organism may not use every step.
Only part of this genome's gene assignments is listed here.
Class: Pathway map

De novo purine biosynthesis, PRPP + glutamine => IMP (module M00048, complete in this genome):
Step 1: 5-Phospho-alpha-D-ribose 1-diphosphate + L-Glutamine <=> 5-Phosphoribosylamine. 5-Phosphoribosylamine + Diphosphate + L-Glutamate <=> L-Glutamine + 5-Phospho-alpha-D-ribose 1-diphosphate + H2O (R01072, EC 2.4.2.14). Catalysed by amidophosphoribosyltransferase: purF (AB6M99_00190).
Step 2: 5-Phosphoribosylamine <=> 5'-Phosphoribosylglycinamide. Reaction R04144.
Step 3: 5'-Phosphoribosylglycinamide <=> 5'-Phosphoribosyl-N-formylglycinamide. Reaction R04325 or R06974.
Step 4: 5'-Phosphoribosyl-N-formylglycinamide <=> 2-(Formamido)-N1-(5'-phosphoribosyl)acetamidine. Reaction R04463.
Step 5: 2-(Formamido)-N1-(5'-phosphoribosyl)acetamidine <=> Aminoimidazole ribotide. ATP + 2-(Formamido)-N1-(5'-phosphoribosyl)acetamidine <=> ADP + Orthophosphate + Aminoimidazole ribotide (R04208, EC 6.3.3.1). Catalysed by phosphoribosylformylglycinamidine cyclo-ligase: purM (AB6M99_00200).
Step 6: Aminoimidazole ribotide <=> 5-Carboxyamino-1-(5-phospho-D-ribosyl)imidazole. ATP + Aminoimidazole ribotide + HCO3- <=> ADP + Orthophosphate + 5-Carboxyamino-1-(5-phospho-D-ribosyl)imidazole (R07404, EC 6.3.4.18). Catalysed by 5-(carboxyamino)imidazole ribonucleotide synthase: purK (AB6M99_00250).
Step 7: 5-Carboxyamino-1-(5-phospho-D-ribosyl)imidazole <=> 1-(5-Phospho-D-ribosyl)-5-amino-4-imidazolecarboxylate. Reaction R07405.
Step 8: 1-(5-Phospho-D-ribosyl)-5-amino-4-imidazolecarboxylate <=> 1-(5'-Phosphoribosyl)-5-amino-4-(N-succinocarboxamide)-imidazole. ATP + 1-(5-Phospho-D-ribosyl)-5-amino-4-imidazolecarboxylate + L-Aspartate <=> ADP + Orthophosphate + 1-(5'-Phosphoribosyl)-5-amino-4-(N-succinocarboxamide)-imidazole (R04591, EC 6.3.2.6). Catalysed by phosphoribosylaminoimidazole-succinocarboxamide synthase: purC (AB6M99_00180).
Step 9: 1-(5'-Phosphoribosyl)-5-amino-4-(N-succinocarboxamide)-imidazole <=> 1-(5'-Phosphoribosyl)-5-amino-4-imidazolecarboxamide. 1-(5'-Phosphoribosyl)-5-amino-4-(N-succinocarboxamide)-imidazole <=> Fumarate + 1-(5'-Phosphoribosyl)-5-amino-4-imidazolecarboxamide (R04559, EC 4.3.2.2). Catalysed by adenylosuccinate lyase: purB (AB6M99_00265).
Step 10: 1-(5'-Phosphoribosyl)-5-amino-4-imidazolecarboxamide <=> 1-(5'-Phosphoribosyl)-5-formamido-4-imidazolecarboxamide. 10-Formyltetrahydrofolate + 1-(5'-Phosphoribosyl)-5-amino-4-imidazolecarboxamide <=> Tetrahydrofolate + 1-(5'-Phosphoribosyl)-5-formamido-4-imidazolecarboxamide (R04560, EC 2.1.2.3). Catalysed by phosphoribosylaminoimidazolecarboxamide formyltransferase / IMP cyclohydrolase: purH (AB6M99_00215).
Step 11: 1-(5'-Phosphoribosyl)-5-formamido-4-imidazolecarboxamide <=> IMP. IMP + H2O <=> 1-(5'-Phosphoribosyl)-5-formamido-4-imidazolecarboxamide (R01127, EC 3.5.4.10). Catalysed by phosphoribosylaminoimidazolecarboxamide formyltransferase / IMP cyclohydrolase: purH.

Isoleucine biosynthesis, threonine => 2-oxobutanoate => isoleucine (module M00570, complete in this genome):
Step 1: L-Threonine <=> 2-Oxobutanoate. L-Threonine <=> 2-Oxobutanoate + Ammonia (R00996, EC 4.3.1.19). Catalysed by threonine dehydratase: ilvA (AB6M99_09615).
Step 2: 2-Oxobutanoate <=> (S)-2-Aceto-2-hydroxybutanoate. Pyruvate + 2-Oxobutanoate <=> (S)-2-Aceto-2-hydroxybutanoate + CO2 (R08648, EC 2.2.1.6). Catalysed by acetolactate synthase I/III small subunit: ilvN (AB6M99_09630).
Step 3: (S)-2-Aceto-2-hydroxybutanoate <=> (R)-3-Hydroxy-3-methyl-2-oxopentanoate (R05069, EC 1.1.1.86). Catalysed by ketol-acid reductoisomerase: ilvC (AB6M99_09625).
Step 4: (R)-3-Hydroxy-3-methyl-2-oxopentanoate => (R)-2,3-Dihydroxy-3-methylpentanoate. (R)-2,3-Dihydroxy-3-methylpentanoate + NADP+ <=> (R)-3-Hydroxy-3-methyl-2-oxopentanoate + NADPH + H+ (R05068, EC 1.1.1.86). Catalysed by ketol-acid reductoisomerase: ilvC.
Step 5: (R)-2,3-Dihydroxy-3-methylpentanoate <=> (S)-3-Methyl-2-oxopentanoic acid. Reaction R05070.
Step 6: (S)-3-Methyl-2-oxopentanoic acid <=> L-Isoleucine. Reaction R02199.

UDP-GlcNAc biosynthesis, prokaryotes, Fru-6P => UDP-GlcNAc (module M00909, complete in this genome):
Step 1: D-Fructose 6-phosphate <=> D-Glucosamine 6-phosphate. L-Glutamine + D-Fructose 6-phosphate <=> L-Glutamate + D-Glucosamine 6-phosphate (R00768, EC 2.6.1.16). Catalysed by glutamine---fructose-6-phosphate transaminase (isomerizing): glmS (AB6M99_02835).
Step 2: D-Glucosamine 6-phosphate <=> alpha-D-Glucosamine 1-phosphate. Reaction R02060.
Step 3: alpha-D-Glucosamine 1-phosphate <=> N-Acetyl-alpha-D-glucosamine 1-phosphate. Acetyl-CoA + alpha-D-Glucosamine 1-phosphate <=> CoA + N-Acetyl-alpha-D-glucosamine 1-phosphate (R05332, EC 2.3.1.157). Catalysed by bifunctional UDP-N-acetylglucosamine pyrophosphorylase / glucosamine-1-phosphate N-acetyltransferase: glmU (AB6M99_04740).
Step 4: N-Acetyl-alpha-D-glucosamine 1-phosphate <=> UDP-N-acetyl-alpha-D-glucosamine. UTP + N-Acetyl-alpha-D-glucosamine 1-phosphate <=> Diphosphate + UDP-N-acetyl-alpha-D-glucosamine (R00416, EC 2.7.7.23). Catalysed by bifunctional UDP-N-acetylglucosamine pyrophosphorylase / glucosamine-1-phosphate N-acetyltransferase: glmU.

Cysteine biosynthesis, serine => cysteine (module M00021, complete in this genome):
Step 1: L-Serine <=> O-Acetyl-L-serine. L-Serine + Acetyl-CoA <=> O-Acetyl-L-serine + CoA (R00586, EC 2.3.1.30). Catalysed by serine O-acetyltransferase: cysE (AB6M99_01275).
Step 2: O-Acetyl-L-serine + Hydrogen sulfide <=> L-Cysteine. O-Acetyl-L-serine + Hydrogen sulfide <=> L-Cysteine + Acetate (R00897, EC 2.5.1.47). Catalysed by cysteine synthase: cysK (AB6M99_08015).

UDP-Glc biosynthesis, Glc => UDP-Glc (module M00549, complete in this genome):
Step 1: alpha-D-Glucose <=> alpha-D-Glucose 6-phosphate. ATP + alpha-D-Glucose <=> ADP + alpha-D-Glucose 6-phosphate (R01786, EC 2.7.1.2). Catalysed by glucokinase: AB6M99_06835.
Step 2: alpha-D-Glucose 6-phosphate <=> D-Glucose 1-phosphate. Reaction R00959.
Step 3: D-Glucose 1-phosphate <=> UDP-glucose. UTP + D-Glucose 1-phosphate <=> Diphosphate + UDP-glucose (R00289, EC 2.7.7.9). Catalysed by UTP--glucose-1-phosphate uridylyltransferase: galU (AB6M99_09485).

Glycolysis (Embden-Meyerhof pathway), glucose => pyruvate (module M00001, partly present):
Step 1: alpha-D-Glucose <=> alpha-D-Glucose 6-phosphate. Reaction R01786 (AB6M99_06835), as in step 1 of module M00549.
Step 2: alpha-D-Glucose 6-phosphate <=> D-Fructose 6-phosphate. Reaction R13199.
Step 3: D-Fructose 6-phosphate <=> D-Fructose 1,6-bisphosphate. ATP + D-Fructose 6-phosphate <=> ADP + D-Fructose 1,6-bisphosphate (R00756, EC 2.7.1.11). Catalysed by 6-phosphofructokinase 1: pfkA (AB6M99_02540).
Step 4: D-Fructose 1,6-bisphosphate <=> Glycerone phosphate + D-Glyceraldehyde 3-phosphate. Reaction R01068.
Step 5: Glycerone phosphate <=> D-Glyceraldehyde 3-phosphate. D-Glyceraldehyde 3-phosphate <=> Glycerone phosphate (R01015, EC 5.3.1.1). Catalysed by triosephosphate isomerase (TIM): tpiA (AB6M99_07765).
Step 6: D-Glyceraldehyde 3-phosphate <=> 3-Phospho-D-glyceroyl phosphate. D-Glyceraldehyde 3-phosphate + Orthophosphate + NAD+ <=> 3-Phospho-D-glyceroyl phosphate + NADH + H+ (R01061, EC 1.2.1.12). Catalysed by glyceraldehyde 3-phosphate dehydrogenase (phosphorylating): gap (AB6M99_01475).
Step 7: 3-Phospho-D-glyceroyl phosphate <=> 3-Phospho-D-glycerate. ATP + 3-Phospho-D-glycerate <=> ADP + 3-Phospho-D-glyceroyl phosphate (R01512, EC 2.7.2.3). Catalysed by phosphoglycerate kinase: pgk (AB6M99_01410).
Step 8: 3-Phospho-D-glycerate <=> 2-Phospho-D-glycerate. Reaction R01518.
Step 9: 2-Phospho-D-glycerate <=> Phosphoenolpyruvate. Reaction R00658.
Step 10: Phosphoenolpyruvate <=> Pyruvate. ATP + Pyruvate <=> ADP + Phosphoenolpyruvate (R00200, EC 2.7.1.40). Catalysed by pyruvate kinase: pyk (AB6M99_02545).

Pentose phosphate pathway, non-oxidative phase, fructose-6P => ribose-5P (module M00007, partly present):
Step 1: D-Fructose 6-phosphate + D-Glyceraldehyde 3-phosphate <=> D-Erythrose 4-phosphate + D-Xylulose 5-phosphate (R01067, EC 2.2.1.1). Catalysed by transketolase: tkt (AB6M99_10055).
Step 2: D-Erythrose 4-phosphate + D-Fructose 6-phosphate <=> Sedoheptulose 7-phosphate + D-Glyceraldehyde 3-phosphate. Reaction R08575.
Step 3: Sedoheptulose 7-phosphate + D-Glyceraldehyde 3-phosphate <=> D-Ribose 5-phosphate + D-Xylulose 5-phosphate (R01641, EC 2.2.1.1). Catalysed by transketolase: tkt.
Step 4: D-Xylulose 5-phosphate <=> D-Ribulose 5-phosphate. Reaction R01529.
Step 5: D-Ribulose 5-phosphate <=> D-Ribose 5-phosphate. D-Ribose 5-phosphate <=> D-Ribulose 5-phosphate (R01056, EC 5.3.1.6). Catalysed by ribose 5-phosphate isomerase A: rpiA (AB6M99_07380).

Further reactions:
* Acetyl-[acyl-carrier protein] + Malonyl-[acyl-carrier protein] <=> Acetoacetyl-[acp]. Acetyl-[acyl-carrier protein] + Malonyl-[acyl-carrier protein] <=> Acetoacetyl-[acp] + CO2 + Acyl-carrier protein (R04355, EC 2.3.1.179). Catalysed by 3-oxoacyl-[acyl-carrier-protein] synthase II: fabF (AB6M99_01615).
* Butyryl-[acp] + Malonyl-[acyl-carrier protein] <=> 3-Oxohexanoyl-[acp]. Butyryl-[acp] + Malonyl-[acyl-carrier protein] <=> 3-Oxohexanoyl-[acp] + CO2 + Acyl-carrier protein (R04952, EC 2.3.1.179). Catalysed by 3-oxoacyl-[acyl-carrier-protein] synthase II: fabF.
* Hexanoyl-[acp] + Malonyl-[acyl-carrier protein] <=> 3-Oxooctanoyl-[acp]. Hexanoyl-[acp] + Malonyl-[acyl-carrier protein] <=> 3-Oxooctanoyl-[acp] + CO2 + Acyl-carrier protein (R04957, EC 2.3.1.179). Catalysed by 3-oxoacyl-[acyl-carrier-protein] synthase II: fabF.
* Octanoyl-[acp] + Malonyl-[acyl-carrier protein] <=> 3-Oxodecanoyl-[acp]. Octanoyl-[acp] + Malonyl-[acyl-carrier protein] <=> 3-Oxodecanoyl-[acp] + CO2 + Acyl-carrier protein (R04960, EC 2.3.1.179). Catalysed by 3-oxoacyl-[acyl-carrier-protein] synthase II: fabF.
* Decanoyl-[acp] + Malonyl-[acyl-carrier protein] <=> 3-Oxododecanoyl-[acp]. Decanoyl-[acp] + Malonyl-[acyl-carrier protein] <=> 3-Oxododecanoyl-[acp] + CO2 + Acyl-carrier protein (R04963, EC 2.3.1.179). Catalysed by 3-oxoacyl-[acyl-carrier-protein] synthase II: fabF.
* Dodecanoyl-[acyl-carrier protein] + Malonyl-[acyl-carrier protein] <=> 3-Oxotetradecanoyl-[acp]. Dodecanoyl-[acyl-carrier protein] + Malonyl-[acyl-carrier protein] <=> 3-Oxotetradecanoyl-[acp] + CO2 + Acyl-carrier protein (R04726, EC 2.3.1.179). Catalysed by 3-oxoacyl-[acyl-carrier-protein] synthase II: fabF.
* Tetradecanoyl-[acp] + Malonyl-[acyl-carrier protein] <=> 3-Oxohexadecanoyl-[acp]. Tetradecanoyl-[acp] + Malonyl-[acyl-carrier protein] <=> 3-Oxohexadecanoyl-[acp] + CO2 + Acyl-carrier protein (R04968, EC 2.3.1.179). Catalysed by 3-oxoacyl-[acyl-carrier-protein] synthase II: fabF.
* Acetyl-CoA <=> Malonyl-CoA. ATP + Acetyl-CoA + HCO3- <=> ADP + Orthophosphate + Malonyl-CoA (R00742, EC 6.4.1.2). Catalysed by acetyl-CoA carboxylase carboxyl transferase subunit beta: accD (AB6M99_01635).
* Acetaldehyde <=> Acetyl-CoA. Acetaldehyde + CoA + NAD+ <=> Acetyl-CoA + NADH + H+ (R00228, EC 1.2.1.10). Catalysed by acetaldehyde dehydrogenase / alcohol dehydrogenase: adhE (AB6M99_00360).
* 2-Oxoglutarate <=> L-Glutamate. L-Glutamate + NADP+ + H2O <=> 2-Oxoglutarate + Ammonia + NADPH + H+ (R00248, EC 1.4.1.4). Catalysed by glutamate dehydrogenase (NADP+): gdhA (AB6M99_05150).
* L-Methionine <=> S-Adenosyl-L-methionine. Orthophosphate + Diphosphate + S-Adenosyl-L-methionine <=> ATP + L-Methionine + H2O (R00177, EC 2.5.1.6). Catalysed by S-adenosylmethionine synthetase: metK (AB6M99_03575).
* (R)-Mevalonate <=> (R)-5-Phosphomevalonate. ATP + (R)-Mevalonate <=> ADP + (R)-5-Phosphomevalonate (R02245, EC 2.7.1.36). Catalysed by mevalonate kinase: mvk (AB6M99_05405).
* Pyruvate <=> (S)-2-Acetolactate. (S)-2-Acetolactate + CO2 <=> 2 Pyruvate (R00226, EC 2.2.1.6). Catalysed by acetolactate synthase I/III small subunit: ilvN.
* (S)-2-Acetolactate <=> 3-Hydroxy-3-methyl-2-oxobutanoic acid (R05071, EC 1.1.1.86). Catalysed by ketol-acid reductoisomerase: ilvC.
* 3-Hydroxy-3-methyl-2-oxobutanoic acid => (R)-2,3-Dihydroxy-3-methylbutanoate. (R)-2,3-Dihydroxy-3-methylbutanoate + NADP+ <=> 3-Hydroxy-3-methyl-2-oxobutanoic acid + NADPH + H+ (R04440, EC 1.1.1.86). Catalysed by ketol-acid reductoisomerase: ilvC.
* (S)-2-Acetolactate => (R)-2,3-Dihydroxy-3-methylbutanoate. (R)-2,3-Dihydroxy-3-methylbutanoate + NADP+ <=> (S)-2-Acetolactate + NADPH + H+ (R04439, EC 1.1.1.86). Catalysed by ketol-acid reductoisomerase: ilvC.
* Glycine <=> L-Serine. 5,10-Methylenetetrahydrofolate + Glycine + H2O <=> Tetrahydrofolate + L-Serine (R00945, EC 2.1.2.1). Catalysed by glycine hydroxymethyltransferase: glyA (AB6M99_05880).
* L-Glutamate <=> L-Glutamyl-tRNA(Glu). tRNA(Glu) + L-Glutamate + ATP <=> L-Glutamyl-tRNA(Glu) + Diphosphate + AMP (R05578, EC 6.1.1.24). Catalysed by nondiscriminating glutamyl-tRNA synthetase: gltX (AB6M99_01375).
* Glycine <=> Ammonia. Glycine + Tetrahydrofolate + NAD+ <=> 5,10-Methylenetetrahydrofolate + Ammonia + CO2 + NADH + H+ (R01221, EC 1.4.1.27). Catalysed by dihydrolipoyl dehydrogenase: lpdA (AB6M99_00685).
* Malonyl-[acp] methyl ester <=> 3-Ketoglutaryl-[acp] methyl ester. Malonyl-[acp] methyl ester + Malonyl-[acyl-carrier protein] <=> 3-Ketoglutaryl-[acp] methyl ester + CO2 + Acyl-carrier protein (R10115, EC 2.3.1.179). Catalysed by 3-oxoacyl-[acyl-carrier-protein] synthase II: fabF.
* Glutaryl-[acp] methyl ester <=> 3-Ketopimeloyl-[acp] methyl ester. Glutaryl-[acp] methyl ester + Malonyl-[acyl-carrier protein] <=> 3-Ketopimeloyl-[acp] methyl ester + CO2 + Acyl-carrier protein (R10119, EC 2.3.1.179). Catalysed by 3-oxoacyl-[acyl-carrier-protein] synthase II: fabF.
* Guanosine <=> alpha-D-Ribose 1-phosphate. Guanosine + Orthophosphate <=> Guanine + alpha-D-Ribose 1-phosphate (R02147, EC 2.4.2.1). Catalysed by purine-nucleoside phosphorylase: deoD (AB6M99_07355).
* Adenylyl-[sulfur-carrier protein] <=> Thiocarboxy-[sulfur-carrier protein]. [Enzyme]-S-sulfanylcysteine + Adenylyl-[sulfur-carrier protein] + Reduced acceptor <=> AMP + Thiocarboxy-[sulfur-carrier protein] + [Enzyme]-cysteine + Acceptor (R07461, EC 2.8.1.4). Catalysed by tRNA uracil 4-sulfurtransferase: thiI (AB6M99_06365).
* (2S,4S)-4-Hydroxy-2,3,4,5-tetrahydrodipicolinate <=> 2,3,4,5-Tetrahydrodipicolinate. 2,3,4,5-Tetrahydrodipicolinate + NAD+ + H2O <=> (2S,4S)-4-Hydroxy-2,3,4,5-tetrahydrodipicolinate + NADH + H+ (R04198, EC 1.17.1.8). Catalysed by 4-hydroxy-tetrahydrodipicolinate reductase: dapB (AB6M99_02710).
* (2S,4S)-4-Hydroxy-2,3,4,5-tetrahydrodipicolinate <=> 2,3,4,5-Tetrahydrodipicolinate. 2,3,4,5-Tetrahydrodipicolinate + NADP+ + H2O <=> (2S,4S)-4-Hydroxy-2,3,4,5-tetrahydrodipicolinate + NADPH + H+ (R04199, EC 1.17.1.8). Catalysed by 4-hydroxy-tetrahydrodipicolinate reductase: dapB.
* 2,3,4,5-Tetrahydrodipicolinate <=> N-Succinyl-2-L-amino-6-oxoheptanedioate. Succinyl-CoA + 2,3,4,5-Tetrahydrodipicolinate + H2O <=> CoA + N-Succinyl-2-L-amino-6-oxoheptanedioate (R04365, EC 2.3.1.117). Catalysed by 2,3,4,5-tetrahydropyridine-2,6-dicarboxylate N-succinyltransferase: dapD (AB6M99_01045).
* Deamino-NAD+ <=> NAD+. ATP + Deamino-NAD+ + Ammonia <=> AMP + Diphosphate + NAD+ (R00189, EC 6.3.1.5). Catalysed by NAD+ synthase: nadE (AB6M99_09200).
* ADP <=> dADP. dADP + Thioredoxin disulfide + H2O <=> Thioredoxin + ADP (R02017, EC 1.17.4.1). Catalysed by ribonucleoside-diphosphate reductase alpha chain: nrdE (AB6M99_03530).
* GDP <=> dGDP. dGDP + Thioredoxin disulfide + H2O <=> GDP + Thioredoxin (R02019, EC 1.17.4.1). Catalysed by ribonucleoside-diphosphate reductase alpha chain: nrdE.
* CDP <=> dCDP. dCDP + Thioredoxin disulfide + H2O <=> Thioredoxin + CDP (R02024, EC 1.17.4.1). Catalysed by ribonucleoside-diphosphate reductase alpha chain: nrdE.
* UDP <=> dUDP. dUDP + Thioredoxin disulfide + H2O <=> Thioredoxin + UDP (R02018, EC 1.17.4.1). Catalysed by ribonucleoside-diphosphate reductase alpha chain: nrdE.
* Enzyme N6-(dihydrolipoyl)lysine <=> Enzyme N6-(lipoyl)lysine. Enzyme N6-(dihydrolipoyl)lysine + NAD+ <=> Enzyme N6-(lipoyl)lysine + NADH + H+ (R07618, EC 1.8.1.4). Catalysed by dihydrolipoyl dehydrogenase: lpdA.
* N-(L-Arginino)succinate <=> L-Arginine + Fumarate. N-(L-Arginino)succinate <=> Fumarate + L-Arginine (R01086, EC 4.3.2.1). Catalysed by argininosuccinate lyase: argH (AB6M99_00735).
* 2-Dehydro-3-deoxy-D-arabino-heptonate 7-phosphate <=> 3-Dehydroquinate. 2-Dehydro-3-deoxy-D-arabino-heptonate 7-phosphate <=> 3-Dehydroquinate + Orthophosphate (R03083, EC 4.2.3.4). Catalysed by 3-dehydroquinate synthase: aroB (AB6M99_07195).
* Inosine <=> Hypoxanthine. Inosine + Orthophosphate <=> Hypoxanthine + alpha-D-Ribose 1-phosphate (R01863, EC 2.4.2.1). Catalysed by purine-nucleoside phosphorylase: deoD.
* L-Glutamine <=> Carbamoyl phosphate. 2 ATP + L-Glutamine + HCO3- + H2O <=> 2 ADP + Orthophosphate + L-Glutamate + Carbamoyl phosphate (R00575, EC 6.3.5.5). Catalysed by carbamoyl-phosphate synthase large subunit: carB (AB6M99_06000).
* Orotate + 5-Phospho-alpha-D-ribose 1-diphosphate <=> Orotidine 5'-phosphate. Orotidine 5'-phosphate + Diphosphate <=> Orotate + 5-Phospho-alpha-D-ribose 1-diphosphate (R01870, EC 2.4.2.10). Catalysed by orotate phosphoribosyltransferase: pyrE (AB6M99_05220).
* Orotidine 5'-phosphate <=> UMP. Orotidine 5'-phosphate <=> UMP + CO2 (R00965, EC 4.1.1.23). Catalysed by orotidine-5'-phosphate decarboxylase: pyrF (AB6M99_05230).
* dTMP <=> dTDP. ATP + dTMP <=> ADP + dTDP (R02094, EC 2.7.4.9). Catalysed by dTMP kinase: tmk (AB6M99_07070).
* Ammonia <=> L-Glutamine. ATP + L-Glutamate + Ammonia <=> ADP + Orthophosphate + L-Glutamine (R00253, EC 6.3.1.2). Catalysed by glutamine synthetase: glnA (AB6M99_01430).
* O-Phospho-L-homoserine <=> L-Threonine. O-Phospho-L-homoserine + H2O <=> L-Threonine + Orthophosphate (R01466, EC 4.2.3.1). Catalysed by threonine synthase: thrC (AB6M99_00370).
* L-Serine <=> Pyruvate. L-Serine <=> Pyruvate + Ammonia (R00220, EC 4.3.1.19). Catalysed by threonine dehydratase: ilvA.
* dTDP-glucose <=> dTDP-4-oxo-6-deoxy-D-glucose. dTDP-glucose <=> dTDP-4-oxo-6-deoxy-D-glucose + H2O (R06513, EC 4.2.1.46). Catalysed by dTDP-glucose 4,6-dehydratase: rfbB (AB6M99_06720).
* N6-(1,2-Dicarboxyethyl)-AMP <=> AMP. N6-(1,2-Dicarboxyethyl)-AMP <=> Fumarate + AMP (R01083, EC 4.3.2.2). Catalysed by adenylosuccinate lyase: purB.
* Xanthosine 5'-phosphate <=> GMP. ATP + Xanthosine 5'-phosphate + Ammonia <=> AMP + Diphosphate + GMP (R01230, EC 6.3.5.2). Catalysed by GMP synthase (glutamine-hydrolysing): guaA (AB6M99_05650).
* Xanthosine 5'-phosphate <=> GMP. ATP + Xanthosine 5'-phosphate + L-Glutamine + H2O <=> AMP + Diphosphate + GMP + L-Glutamate (R01231, EC 6.3.5.2). Catalysed by GMP synthase (glutamine-hydrolysing): guaA.
* UMP <=> UDP. ATP + UMP <=> ADP + UDP (R00158, EC 2.7.4.22). Catalysed by uridylate kinase: pyrH (AB6M99_08205).
* L-Glutamate <=> L-Glutamyl 5-phosphate. ATP + L-Glutamate <=> ADP + L-Glutamyl 5-phosphate (R00239, EC 2.7.2.11). Catalysed by glutamate 5-kinase: proB (AB6M99_09275).
* (R)-2-Methylmalate <=> 2-Methylmaleate. (R)-2-Methylmalate <=> 2-Methylmaleate + H2O (R03896, EC 4.2.1.35). Catalysed by 3-isopropylmalate/(R)-2-methylmalate dehydratase small subunit: leuD (AB6M99_05265).
* 2-Methylmaleate <=> D-erythro-3-Methylmalate. 2-Methylmaleate + H2O <=> D-erythro-3-Methylmalate (R03898, EC 4.2.1.35). Catalysed by 3-isopropylmalate/(R)-2-methylmalate dehydratase small subunit: leuD.
* Dihydrolipoylprotein <=> Lipoylprotein. Dihydrolipoylprotein + NAD+ <=> Lipoylprotein + NADH + H+ (R03815, EC 1.8.1.4). Catalysed by dihydrolipoyl dehydrogenase: lpdA.
* UDP-alpha-D-galactose <=> UDP-glucose. UDP-glucose <=> UDP-alpha-D-galactose (R00291, EC 5.1.3.2). Catalysed by UDP-glucose 4-epimerase: galE (AB6M99_01535).
* dTDP-4-dehydro-beta-L-rhamnose <=> dTDP-L-rhamnose. dTDP-L-rhamnose + NADP+ <=> dTDP-4-dehydro-beta-L-rhamnose + NADPH + H+ (R02777, EC 1.1.1.133). Catalysed by dTDP-4-dehydrorhamnose reductase: rfbD (AB6M99_03685).
* alpha-Isopropylmalate <=> 2-Isopropylmaleate + H2O (R03968, EC 4.2.1.33). Catalysed by 3-isopropylmalate/(R)-2-methylmalate dehydratase small subunit: leuD.
* (2R,3S)-3-Isopropylmalate <=> 2-Isopropylmaleate + H2O (R04001, EC 4.2.1.33). Catalysed by 3-isopropylmalate/(R)-2-methylmalate dehydratase small subunit: leuD.
* Starch <=> D-Glucose 1-phosphate. Starch + Orthophosphate <=> Amylose + D-Glucose 1-phosphate (R02111, EC 2.4.1.1). Catalysed by 4-alpha-glucanotransferase: malQ (AB6M99_07535).
* 2-Oxoadipate <=> Glutaryl-CoA. 2-Oxoadipate + CoA + NAD+ <=> Glutaryl-CoA + CO2 + NADH + H+ (R01933, EC 1.2.1.-). Catalysed by dihydrolipoyl dehydrogenase: lpdA.
* Malonyl-[acyl-carrier protein] + Hexadecanoyl-[acp] <=> 3-Oxostearoyl-[acp]. Hexadecanoyl-[acp] + Malonyl-[acyl-carrier protein] <=> 3-Oxostearoyl-[acp] + Acyl-carrier protein + CO2 (R07762, EC 2.3.1.179). Catalysed by 3-oxoacyl-[acyl-carrier-protein] synthase II: fabF.
* L-Glutamate <=> L-Glutamine. L-Glutamine + H2O <=> L-Glutamate + Ammonia (R00256, EC 6.3.5.5). Catalysed by carbamoyl-phosphate synthase large subunit: carB.
* L-Glutamate <=> D-Glutamate (R00260, EC 5.1.1.3). Catalysed by glutamate racemase: racE (AB6M99_03335).
* Pyruvate <=> Acetyl-CoA. Pyruvate + CoA + NAD+ <=> Acetyl-CoA + CO2 + NADH + H+ (R00209, EC 1.2.1.104). Catalysed by dihydrolipoyl dehydrogenase: lpdA.
* Pyruvate <=> Acetyl-CoA. Acetyl-CoA + Formate <=> CoA + Pyruvate (R00212, EC 2.3.1.54). Catalysed by formate C-acetyltransferase: pflB (AB6M99_00915).
* D-Alanine <=> O-D-Alanyl-poly(ribitol phosphate). ATP + D-Alanine + Poly(ribitol phosphate) <=> AMP + Diphosphate + O-D-Alanyl-poly(ribitol phosphate) (R02718, EC 6.1.1.13). Catalysed by D-alanine--poly(phosphoribitol) ligase subunit 1: dltA (AB6M99_07595).
* Phosphoenolpyruvate <=> Pyruvate. Nucleoside triphosphate + Pyruvate <=> NDP + Phosphoenolpyruvate (R02320, EC 2.7.1.40). Catalysed by pyruvate kinase: pyk.
* 2-Oxoglutarate <=> Succinyl-CoA. 2-Oxoglutarate + CoA + NAD+ <=> Succinyl-CoA + CO2 + NADH + H+ (R08549, EC 1.2.1.105). Catalysed by dihydrolipoyl dehydrogenase: lpdA.
* GDP <=> GTP. GTP + Pyruvate <=> GDP + Phosphoenolpyruvate (R00430, EC 2.7.1.40). Catalysed by pyruvate kinase: pyk.
* Guanine <=> GMP. GMP + Diphosphate <=> Guanine + 5-Phospho-alpha-D-ribose 1-diphosphate (R01229, EC 2.4.2.8). Catalysed by hypoxanthine phosphoribosyltransferase: hpt (AB6M99_00075).
* Xanthine <=> Xanthosine 5'-phosphate. Xanthosine 5'-phosphate + Diphosphate <=> Xanthine + 5-Phospho-alpha-D-ribose 1-diphosphate (R02142, EC 2.4.2.8). Catalysed by hypoxanthine phosphoribosyltransferase: hpt.
* Xanthosine <=> Xanthine. Xanthosine + Orthophosphate <=> Xanthine + alpha-D-Ribose 1-phosphate (R02297, EC 2.4.2.1). Catalysed by purine-nucleoside phosphorylase: deoD.
* Deoxyguanosine <=> Guanine. Deoxyguanosine + Orthophosphate <=> Guanine + 2-Deoxy-D-ribose 1-phosphate (R01969, EC 2.4.2.1). Catalysed by purine-nucleoside phosphorylase: deoD.
* GTP <=> dGTP. GTP + Formate <=> dGTP + CO2 + H2O (R11633, EC 1.1.98.6). Catalysed by ribonucleoside-triphosphate reductase (formate): nrdD (AB6M99_10620).
* Adenosine <=> Adenine. Adenosine + Orthophosphate <=> Adenine + alpha-D-Ribose 1-phosphate (R01561, EC 2.4.2.1). Catalysed by purine-nucleoside phosphorylase: deoD.
* dATP <=> dADP. dATP + Pyruvate <=> dADP + Phosphoenolpyruvate (R01138, EC 2.7.1.40). Catalysed by pyruvate kinase: pyk.
* Deoxyadenosine <=> Adenine. Deoxyadenosine + Orthophosphate <=> Adenine + 2-Deoxy-D-ribose 1-phosphate (R02557, EC 2.4.2.1). Catalysed by purine-nucleoside phosphorylase: deoD.
* ATP <=> dATP. ATP + Formate <=> dATP + CO2 + H2O (R11634, EC 1.1.98.6). Catalysed by ribonucleoside-triphosphate reductase (formate): nrdD.
* Hypoxanthine <=> Deoxyinosine. Deoxyinosine + Orthophosphate <=> Hypoxanthine + 2-Deoxy-D-ribose 1-phosphate (R02748, EC 2.4.2.1). Catalysed by purine-nucleoside phosphorylase: deoD.
* IMP <=> Hypoxanthine. IMP + Diphosphate <=> Hypoxanthine + 5-Phospho-alpha-D-ribose 1-diphosphate (R01132, EC 2.4.2.8). Catalysed by hypoxanthine phosphoribosyltransferase: hpt.
* IMP <=> GMP. IMP + Ammonia + NADP+ <=> GMP + NADPH + H+ (R01134, EC 1.7.1.7). Catalysed by GMP reductase: guaC (AB6M99_02580).
* 2-Oxobutanoate <=> Propanoyl-CoA. 2-Oxobutanoate + CoA <=> Propanoyl-CoA + Formate (R06987, EC 2.3.1.54). Catalysed by formate C-acetyltransferase: pflB.
* D-Fructose <=> D-Fructose 6-phosphate. ATP + D-Fructose <=> ADP + D-Fructose 6-phosphate (R00760, EC 2.7.1.4). Catalysed by fructokinase: scrK (AB6M99_02415).
* D-Fructose 1-phosphate <=> D-Fructose 1,6-bisphosphate. ATP + D-Fructose 1-phosphate <=> ADP + D-Fructose 1,6-bisphosphate (R13203, EC 2.7.1.56). Catalysed by 1-phosphofructokinase: pfkB (AB6M99_06635).
* beta-D-Glucose <=> beta-D-Glucose 6-phosphate. ATP + beta-D-Glucose <=> ADP + beta-D-Glucose 6-phosphate (R01600, EC 2.7.1.2). Catalysed by glucokinase: AB6M99_06835.
* CMP <=> Cytidine. ATP + Cytidine <=> ADP + CMP (R00513, EC 2.7.1.48). Catalysed by uridine kinase: udk (AB6M99_03390).
* CMP <=> Cytidine. UTP + Cytidine <=> UDP + CMP (R00516). Catalysed by uridine kinase: udk.
* CMP <=> Cytidine. GTP + Cytidine <=> GDP + CMP (R00517, EC 2.7.1.48). Catalysed by uridine kinase: udk.
* CMP <=> Cytidine. dATP + Cytidine <=> dADP + CMP (R01548). Catalysed by uridine kinase: udk.
* CMP <=> Cytidine. dGTP + Cytidine <=> dGDP + CMP (R02091). Catalysed by uridine kinase: udk.
* CMP <=> Cytidine. dCTP + Cytidine <=> dCDP + CMP (R02371). Catalysed by uridine kinase: udk.
* CMP <=> Cytidine. dUTP + Cytidine <=> dUDP + CMP (R02372). Catalysed by uridine kinase: udk.
* dUDP <=> dUMP. ATP + dUMP <=> ADP + dUDP (R02098, EC 2.7.4.9). Catalysed by dTMP kinase: tmk.
* dUTP <=> UTP. UTP + Formate <=> dUTP + CO2 + H2O (R11635, EC 1.1.98.6). Catalysed by ribonucleoside-triphosphate reductase (formate): nrdD.
* CTP <=> dCTP. CTP + Formate <=> dCTP + CO2 + H2O (R11636, EC 1.1.98.6). Catalysed by ribonucleoside-triphosphate reductase (formate): nrdD.
* L-Serine <=> 5,10-Methylenetetrahydromethanopterin. L-Serine + 5,6,7,8-Tetrahydromethanopterin <=> 5,10-Methylenetetrahydromethanopterin + Glycine + H2O (R09099, EC 2.1.2.1). Catalysed by glycine hydroxymethyltransferase: glyA.
* alpha-D-Ribose 1-phosphate <=> D-Ribose 5-phosphate (R01057, EC 5.4.2.7). Catalysed by phosphopentomutase: AB6M99_07375.
* UMP <=> Uracil. UMP + Diphosphate <=> Uracil + 5-Phospho-alpha-D-ribose 1-diphosphate (R00966, EC 2.4.2.9). Catalysed by uracil phosphoribosyltransferase: upp (AB6M99_07295); pyrimidine operon attenuation protein / uracil phosphoribosyltransferase: pyrR (AB6M99_06015).
* UMP <=> Uridine. UTP + Uridine <=> UDP + UMP (R00967). Catalysed by uridine kinase: udk.
* UMP <=> Uridine. GTP + Uridine <=> GDP + UMP (R00968, EC 2.7.1.48). Catalysed by uridine kinase: udk.
* UMP <=> Uridine. ITP + Uridine <=> IDP + UMP (R00970). Catalysed by uridine kinase: udk.
* UMP <=> Uridine. dGTP + Uridine <=> dGDP + UMP (R01880). Catalysed by uridine kinase: udk.
* UMP <=> Uridine. dTTP + Uridine <=> dTDP + UMP (R02097). Catalysed by uridine kinase: udk.
* UMP <=> Uridine. dCTP + Uridine <=> dCDP + UMP (R02327). Catalysed by uridine kinase: udk.
* UMP <=> Uridine. dUTP + Uridine <=> dUDP + UMP (R02332). Catalysed by uridine kinase: udk.
* L-Homocysteine <=> L-Methionine. S-Methyl-L-methionine + L-Homocysteine <=> 2 L-Methionine (R11063, EC 2.1.1.10). Catalysed by homocysteine S-methyltransferase: mmuM (AB6M99_02900).
* Nicotinate D-ribonucleoside <=> Nicotinate. Nicotinate D-ribonucleoside + Orthophosphate <=> Nicotinate + alpha-D-Ribose 1-phosphate + H+ (R02295, EC 2.4.2.1). Catalysed by purine-nucleoside phosphorylase: deoD.
* dGDP <=> dGTP. dGTP + Pyruvate <=> dGDP + Phosphoenolpyruvate (R01858, EC 2.7.1.40). Catalysed by pyruvate kinase: pyk.
* O-Phospho-L-serine <=> L-Cysteine. O-Phospho-L-serine + Hydrogen sulfide <=> L-Cysteine + Orthophosphate (R07274, EC 2.5.1.47). Catalysed by cysteine synthase: cysK.
* Maltose <=> D-Glucose. Amylose + n D-Glucose <=> n Maltose (R05196, EC 2.4.1.25). Catalysed by 4-alpha-glucanotransferase: malQ.
* D-Tagatose 6-phosphate <=> D-Tagatose 1,6-bisphosphate. D-Tagatose 6-phosphate + ATP <=> D-Tagatose 1,6-bisphosphate + ADP (R03236, EC 2.7.1.11). Catalysed by 6-phosphofructokinase 1: pfkA.
* D-Tagatose 1,6-bisphosphate <=> D-Glyceraldehyde 3-phosphate. D-Tagatose 1,6-bisphosphate <=> Glycerone phosphate + D-Glyceraldehyde 3-phosphate (R01069, EC 4.1.2.40). Catalysed by tagatose 1,6-diphosphate aldolase: lacD (AB6M99_04030).
* D-Tagatose 6-phosphate <=> D-Tagatose 1,6-bisphosphate. CTP + D-Tagatose 6-phosphate <=> CDP + D-Tagatose 1,6-bisphosphate (R03237, EC 2.7.1.11). Catalysed by 6-phosphofructokinase 1: pfkA.
* D-Tagatose 6-phosphate <=> D-Tagatose 1,6-bisphosphate. UTP + D-Tagatose 6-phosphate <=> UDP + D-Tagatose 1,6-bisphosphate (R03238, EC 2.7.1.11). Catalysed by 6-phosphofructokinase 1: pfkA.
* D-Tagatose 6-phosphate <=> D-Tagatose 1,6-bisphosphate. ITP + D-Tagatose 6-phosphate <=> IDP + D-Tagatose 1,6-bisphosphate (R03239, EC 2.7.1.11). Catalysed by 6-phosphofructokinase 1: pfkA.
* N-Carbamoylputrescine <=> Putrescine. N-Carbamoylputrescine + H2O <=> Putrescine + CO2 + Ammonia (R01152, EC 3.5.1.53). Catalysed by N-carbamoylputrescine amidase: aguB (AB6M99_08385).
* 3,4-Dihydroxymandelaldehyde <=> 3,4-Dihydroxyphenylethyleneglycol. 3,4-Dihydroxyphenylethyleneglycol + NAD+ <=> 3,4-Dihydroxymandelaldehyde + NADH + H+ (R04880, EC 1.1.1.1). Catalysed by acetaldehyde dehydrogenase / alcohol dehydrogenase: adhE.
* D-Galactose 6-phosphate <=> D-Tagatose 6-phosphate (R03240, EC 5.3.1.26). Catalysed by galactose-6-phosphate isomerase: lacB (AB6M99_04020).
* CDP-diacylglycerol <=> Phosphatidylglycerophosphate. CDP-diacylglycerol + sn-Glycerol 3-phosphate <=> CMP + Phosphatidylglycerophosphate (R01801, EC 2.7.8.5). Catalysed by CDP-diacylglycerol---glycerol-3-phosphate 3-phosphatidyltransferase: pgsA (AB6M99_10945).
* D-Glucose 6-phosphate <=> D-Glucose. ATP + D-Glucose <=> ADP + D-Glucose 6-phosphate (R00299, EC 2.7.1.2). Catalysed by glucokinase: AB6M99_06835.
* Ethanol <=> Acetaldehyde. Ethanol + NAD+ <=> Acetaldehyde + NADH + H+ (R00754, EC 1.1.1.1). Catalysed by acetaldehyde dehydrogenase / alcohol dehydrogenase: adhE.
* Butanal <=> Butanoyl-CoA. Butanal + CoA + NAD+ <=> Butanoyl-CoA + NADH + H+ (R01172, EC 1.2.1.10). Catalysed by acetaldehyde dehydrogenase / alcohol dehydrogenase: adhE.
* Nicotinamide-beta-riboside <=> Nicotinamide. Nicotinamide-beta-riboside + Orthophosphate <=> Nicotinamide + alpha-D-Ribose 1-phosphate (R02294, EC 2.4.2.1). Catalysed by purine-nucleoside phosphorylase: deoD.
* Deoxyuridine <=> Uracil. Deoxyuridine + Orthophosphate <=> Uracil + 2-Deoxy-D-ribose 1-phosphate (R02484, EC 2.4.2.1). Catalysed by purine-nucleoside phosphorylase: deoD.
* 2-Deoxy-D-ribose 1-phosphate <=> 2-Deoxy-D-ribose 5-phosphate (R02749, EC 5.4.2.7). Catalysed by phosphopentomutase: AB6M99_07375.
* Undecaprenyl-diphospho-N-acetylmuramoyl-(N-acetylglucosamine)-L-alanyl-gamma-D-glutamyl-L-lysyl-D-alanyl-D-alanine <=> Undecaprenyl-diphospho-N-acetylmuramoyl-(N-acetylglucosamine)-L-alanyl-D-isoglutaminyl-L-lysyl-D-alanyl-D-alanine. ATP + Undecaprenyl-diphospho-N-acetylmuramoyl-(N-acetylglucosamine)-L-alanyl-gamma-D-glutamyl-L-lysyl-D-alanyl-D-alanine + Ammonia <=> ADP + Orthophosphate + Undecaprenyl-diphospho-N-acetylmuramoyl-(N-acetylglucosamine)-L-alanyl-D-isoglutaminyl-L-lysyl-D-alanyl-D-alanine (R05030, EC 6.3.5.13). Catalysed by lipid II isoglutaminyl synthase (glutamine-hydrolysing): gatD (AB6M99_03960); lipid II isoglutaminyl synthase (glutamine-hydrolysing): murT (AB6M99_03965).
* Carbamate <=> Carbamoyl phosphate. ATP + Carbamate <=> ADP + Carbamoyl phosphate (R01395, EC 6.3.5.5). Catalysed by carbamoyl-phosphate synthase large subunit: carB.
* Glutaminyl-tRNA <=> L-Glutamyl-tRNA(Gln). Glutaminyl-tRNA + L-Glutamate + Orthophosphate + ADP <=> L-Glutamyl-tRNA(Gln) + L-Glutamine + ATP + H2O (R03905, EC 6.3.5.7). Catalysed by aspartyl-tRNA(Asn)/glutamyl-tRNA(Gln) amidotransferase subunit B: gatB (AB6M99_01550).
* L-Glutamyl-tRNA(Gln) <=> L-Glutamate. ATP + L-Glutamate + tRNA(Gln) <=> AMP + Diphosphate + L-Glutamyl-tRNA(Gln) (R03651, EC 6.1.1.24). Catalysed by nondiscriminating glutamyl-tRNA synthetase: gltX.
* trans-3-Chloroallyl aldehyde <=> trans-3-Chloro-2-propene-1-ol. trans-3-Chloro-2-propene-1-ol + NAD+ <=> trans-3-Chloroallyl aldehyde + NADH + H+ (R05233, EC 1.1.1.1). Catalysed by acetaldehyde dehydrogenase / alcohol dehydrogenase: adhE.
* cis-3-Chloroallyl aldehyde <=> cis-3-Chloro-2-propene-1-ol. cis-3-Chloro-2-propene-1-ol + NAD+ <=> cis-3-Chloroallyl aldehyde + NADH + H+ (R05234, EC 1.1.1.1). Catalysed by acetaldehyde dehydrogenase / alcohol dehydrogenase: adhE.
* Acyl-[acyl-carrier protein] + Malonyl-[acyl-carrier protein] <=> 3-Oxoacyl-[acyl-carrier protein] + CO2 + Acyl-carrier protein (R02768, EC 2.3.1.179). Catalysed by 3-oxoacyl-[acyl-carrier-protein] synthase II: fabF.

Other genes on the map:
* atpA (AB6M99_03905): F-type H+/Na+-transporting ATPase subunit alpha [K02111; EC 7.1.2.2, 7.2.2.1]
* atpD (AB6M99_03915): F-type H+/Na+-transporting ATPase subunit beta [K02112; EC 7.1.2.2, 7.2.2.1]

Modules complete in this genome:
* Cysteine biosynthesis, serine => cysteine (M00021)
* De novo purine biosynthesis, PRPP + glutamine => IMP (M00048)
* UDP-Glc biosynthesis, Glc => UDP-Glc (M00549)
* Isoleucine biosynthesis, threonine => 2-oxobutanoate => isoleucine (M00570)
* Fatty acid biosynthesis, elongation (M00083)
* Glycogen biosynthesis, glucose-1P => glycogen/starch (M00854)
* UDP-GlcNAc biosynthesis, prokaryotes, Fru-6P => UDP-GlcNAc (M00909)
* UDP-MurNAc biosynthesis, Fru-6P => UDP-MurNAc (M00995)
* UDP-Galf biosynthesis, UDP-Glc => UDP-Galf (M01004)
